# Exopolysaccharide biosynthesis - Sulfitobacter sp. S190
KEGG pathway susq00543
Organism: Sulfitobacter sp. S190 (Prokaryotes > Bacteria > Alphaproteobacteria > Sulfitobacter)
Genes are placed on KEGG's reference pathway by orthology. The organism may not use every step.
Only part of this genome's gene assignments is listed here.
Class: Metabolism > Glycan biosynthesis and metabolism

Extracellular polysaccharides or exopolysaccharides (EPS) are diverse macromolecules synthesized by microorganisms and secreted into the surrounding environment. Major parts of biofilms for bacterial communities are formed by exopolysaccharides, such as colonic acid, alginate, Psl polysaccharide, poly-N-acetyl-glucosamine and vibrio polysaccharide. Other examples of EPSs include amylovoran and stewartan in plant-pathogenic bacteria, as well as industrially used xanthan.

Genes:
* cysE (K3756_09890): (GenBank) serine O-acetyltransferase [K00640; EC 2.3.1.30]
